GeneralModel (HelikarLab/COMO): Transport, extracellular (part 2 of 19)
Organism: Homo sapiens
2693 reactions and 293 genes.

147. Amino Acid-Polyamine-Organocation (APC) TCDB:2.A.3.8.1
   L-Alanine [extracellular] + L-Serine [cytoplasm] <-> L-Alanine [cytoplasm] + L-Serine [extracellular]
   Genes: SLC7A5

148. Amino Acid-Polyamine-Organocation (APC) TCDB:2.A.3.8.1
   L-Alanine [extracellular] + L-Methionine [cytoplasm] <-> L-Alanine [cytoplasm] + L-Methionine [extracellular]
   Genes: SLC7A5

149. Amino Acid-Polyamine-Organocation (APC) TCDB:2.A.3.8.1
   L-Alanine [extracellular] + L-Tryptophan [cytoplasm] <-> L-Alanine [cytoplasm] + L-Tryptophan [extracellular]
   Genes: SLC7A5

150. Amino Acid-Polyamine-Organocation (APC) TCDB:2.A.3.8.1
   L-Alanine [extracellular] + L-Phenylalanine [cytoplasm] <-> L-Alanine [cytoplasm] + L-Phenylalanine [extracellular]
   Genes: SLC7A5

151. Amino Acid-Polyamine-Organocation (APC) TCDB:2.A.3.8.1
   L-Alanine [extracellular] + L-Tyrosine [cytoplasm] <-> L-Alanine [cytoplasm] + L-Tyrosine [extracellular]
   Genes: SLC7A5

152. Amino Acid-Polyamine-Organocation (APC) TCDB:2.A.3.8.1
   L-Alanine [extracellular] + L-Cysteine [cytoplasm] <-> L-Alanine [cytoplasm] + L-Cysteine [extracellular]
   Genes: SLC7A5

153. Amino Acid-Polyamine-Organocation (APC) TCDB:2.A.3.8.1
   L-Alanine [extracellular] + L-Leucine [cytoplasm] <-> L-Alanine [cytoplasm] + L-Leucine [extracellular]
   Genes: SLC7A5

154. Amino Acid-Polyamine-Organocation (APC) TCDB:2.A.3.8.1
   L-Alanine [extracellular] + L-Proline [cytoplasm] <-> L-Alanine [cytoplasm] + L-Proline [extracellular]
   Genes: SLC7A5

155. Amino Acid-Polyamine-Organocation (APC) TCDB:2.A.3.8.1
   L-Alanine [extracellular] + L-Asparagine [cytoplasm] <-> L-Alanine [cytoplasm] + L-Asparagine [extracellular]
   Genes: SLC7A5

156. Amino Acid-Polyamine-Organocation (APC) TCDB:2.A.3.8.1
   L-Alanine [extracellular] + L-Valine [cytoplasm] <-> L-Alanine [cytoplasm] + L-Valine [extracellular]
   Genes: SLC7A5

157. Amino Acid-Polyamine-Organocation (APC) TCDB:2.A.3.8.1
   L-Alanine [extracellular] + L-Threonine [cytoplasm] <-> L-Alanine [cytoplasm] + L-Threonine [extracellular]
   Genes: SLC7A5

158. Amino Acid-Polyamine-Organocation (APC) TCDB:2.A.3.8.1
   L-Alanine [extracellular] + L-Homoserine [cytoplasm] <-> L-Alanine [cytoplasm] + L-Homoserine [extracellular]
   Genes: SLC7A5

159. Amino Acid-Polyamine-Organocation (APC) TCDB:2.A.3.8.1
   L-Alanine [extracellular] + L-Isoleucine [cytoplasm] <-> L-Alanine [cytoplasm] + L-Isoleucine [extracellular]
   Genes: SLC7A5

160. Y+LAT2 Utilized transport
   L-Alanine [cytoplasm] + Glycine [extracellular] + Sodium [extracellular] -> L-Alanine [extracellular] + Glycine [cytoplasm] + Sodium [cytoplasm]
   Genes: SLC7A6

161. L-alanine/L-serine Na-dependent exchange (Ala-L in)
   L-Alanine [extracellular] + Sodium [extracellular] + L-Serine [cytoplasm] -> L-Alanine [cytoplasm] + Sodium [cytoplasm] + L-Serine [extracellular]
   Genes: SLC1A4 or SLC1A5
   Evidence: PMID 14530974
   Note: SAB  see Kanai and Hediger 2004 (2003), PMID 14530974

162. Y+LAT2 Utilized transport
   L-Alanine [cytoplasm] + L-Methionine [extracellular] + Sodium [extracellular] -> L-Alanine [extracellular] + L-Methionine [cytoplasm] + Sodium [cytoplasm]
   Genes: SLC7A6

163. Alanine-Sodium symporter
   L-Alanine [extracellular] + Sodium [extracellular] -> L-Alanine [cytoplasm] + Sodium [cytoplasm]
   Genes: SLC38A2 or SLC7A2 or SLC6A14 or SLC7A1 or SLC38A1 or SLC38A4 or SLC7A3 or ((SLC6A19) and (CLTRN)) or ((SLC6A19) and (ACE2))
   Note: tv Mendz pg. 201 Reversibility is unclear.

164. Y+LAT2 Utilized transport
   L-Alanine [cytoplasm] + Sodium [extracellular] + L-Tryptophan [extracellular] -> L-Alanine [extracellular] + Sodium [cytoplasm] + L-Tryptophan [cytoplasm]
   Genes: SLC7A6

165. L-alanine/L-threonine Na-dependent exchange (Ala-L in)
   L-Alanine [extracellular] + Sodium [extracellular] + L-Threonine [cytoplasm] -> L-Alanine [cytoplasm] + Sodium [cytoplasm] + L-Threonine [extracellular]
   Genes: SLC1A4 or SLC1A5
   Evidence: PMID 14530974
   Note: SAB  see Kanai and Hediger 2004 (2003), PMID 14530974

166. Y+LAT2 Utilized transport
   L-Alanine [cytoplasm] + Sodium [extracellular] + L-Phenylalanine [extracellular] -> L-Alanine [extracellular] + Sodium [cytoplasm] + L-Phenylalanine [cytoplasm]
   Genes: SLC7A6

167. Transport of Alanine by y+LAT1 or y+LAT2 with co-transporter of h in small intestine and kidney
   L-Alanine [extracellular] + L-Arginine [cytoplasm] + H+ [extracellular] -> L-Alanine [cytoplasm] + L-Arginine [extracellular] + H+ [cytoplasm]
   Genes: ((SLC3A2) and (SLC7A6)) or ((SLC7A7) and (SLC3A2))
   Evidence: PMID 11546643
   Note: y+LAT1 and y+LAT2 transporters requires CD98 for sequesterization to the plasma membrane. Acts as an amino acid exchanger, with influx of neutral aminoa acids and efflux of cationic amino acid, requires Na+ for optimal activity. Can also operate with H+ in absence of Na+ (PMID: 11546643).

168. Y+LAT2 Utilized transport
   L-Alanine [cytoplasm] + Sodium [extracellular] + L-Tyrosine [extracellular] -> L-Alanine [extracellular] + Sodium [cytoplasm] + L-Tyrosine [cytoplasm]
   Genes: SLC7A6

169. HMR 9605
   L-Alanine [extracellular] + H+ [cytoplasm] + Sodium [extracellular] -> L-Alanine [cytoplasm] + H+ [extracellular] + Sodium [cytoplasm]
   Genes: SLC38A5

170. Y+LAT2 Utilized transport
   L-Alanine [cytoplasm] + L-Leucine [extracellular] + Sodium [extracellular] -> L-Alanine [extracellular] + L-Leucine [cytoplasm] + Sodium [cytoplasm]
   Genes: SLC7A6

171. Y+LAT2 Utilized transport
   L-Alanine [extracellular] + Glycine [cytoplasm] + Sodium [extracellular] -> L-Alanine [cytoplasm] + Glycine [extracellular] + Sodium [cytoplasm]
   Genes: SLC7A6

172. Y+LAT2 Utilized transport
   L-Alanine [cytoplasm] + Sodium [extracellular] + L-Proline [extracellular] -> L-Alanine [extracellular] + Sodium [cytoplasm] + L-Proline [cytoplasm]
   Genes: SLC7A6

173. Y+LAT2 Utilized transport
   L-Alanine [extracellular] + L-Methionine [cytoplasm] + Sodium [extracellular] -> L-Alanine [cytoplasm] + L-Methionine [extracellular] + Sodium [cytoplasm]
   Genes: SLC7A6

174. Y+LAT2 Utilized transport
   L-Alanine [cytoplasm] + Sodium [extracellular] + L-Valine [extracellular] -> L-Alanine [extracellular] + Sodium [cytoplasm] + L-Valine [cytoplasm]
   Genes: SLC7A6

175. Y+LAT2 Utilized transport
   L-Alanine [extracellular] + Sodium [extracellular] + L-Tryptophan [cytoplasm] -> L-Alanine [cytoplasm] + Sodium [cytoplasm] + L-Tryptophan [extracellular]
   Genes: SLC7A6

176. Y+LAT2 Utilized transport
   L-Alanine [cytoplasm] + L-Homoserine [extracellular] + Sodium [extracellular] -> L-Alanine [extracellular] + L-Homoserine [cytoplasm] + Sodium [cytoplasm]
   Genes: SLC7A6

177. Y+LAT2 Utilized transport
   L-Alanine [extracellular] + Sodium [extracellular] + L-Phenylalanine [cytoplasm] -> L-Alanine [cytoplasm] + Sodium [cytoplasm] + L-Phenylalanine [extracellular]
   Genes: SLC7A6

178. Y+LAT2 Utilized transport
   L-Alanine [cytoplasm] + L-Isoleucine [extracellular] + Sodium [extracellular] -> L-Alanine [extracellular] + L-Isoleucine [cytoplasm] + Sodium [cytoplasm]
   Genes: SLC7A6

179. Y+LAT2 Utilized transport
   L-Alanine [extracellular] + Sodium [extracellular] + L-Tyrosine [cytoplasm] -> L-Alanine [cytoplasm] + Sodium [cytoplasm] + L-Tyrosine [extracellular]
   Genes: SLC7A6

180. Amino Acid-Polyamine-Organocation (APC) TCDB:2.A.3.8.15
   L-Alanine [cytoplasm] + L-Lysine [extracellular] -> L-Alanine [extracellular] + L-Lysine [cytoplasm]
   Genes: SLC7A9

181. Y+LAT2 Utilized transport
   L-Alanine [extracellular] + L-Leucine [cytoplasm] + Sodium [extracellular] -> L-Alanine [cytoplasm] + L-Leucine [extracellular] + Sodium [cytoplasm]
   Genes: SLC7A6

182. Amino Acid-Polyamine-Organocation (APC) TCDB:2.A.3.8.15
   L-Alanine [cytoplasm] + L-Arginine [extracellular] -> L-Alanine [extracellular] + L-Arginine [cytoplasm]
   Genes: SLC7A9

183. Y+LAT2 Utilized transport
   L-Alanine [extracellular] + Sodium [extracellular] + L-Proline [cytoplasm] -> L-Alanine [cytoplasm] + Sodium [cytoplasm] + L-Proline [extracellular]
   Genes: SLC7A6

184. Amino Acid-Polyamine-Organocation (APC) TCDB:2.A.3.8.15
   L-Alanine [cytoplasm] + L-Histidine [extracellular] -> L-Alanine [extracellular] + L-Histidine [cytoplasm]
   Genes: SLC7A9

185. Y+LAT2 Utilized transport
   L-Alanine [extracellular] + Sodium [extracellular] + L-Valine [cytoplasm] -> L-Alanine [cytoplasm] + Sodium [cytoplasm] + L-Valine [extracellular]
   Genes: SLC7A6

186. Amino Acid-Polyamine-Organocation (APC) TCDB:2.A.3.8.15
   L-Alanine [cytoplasm] + L-Citrulline [extracellular] -> L-Alanine [extracellular] + L-Citrulline [cytoplasm]
   Genes: SLC7A9

187. Y+LAT2 Utilized transport
   L-Alanine [extracellular] + L-Homoserine [cytoplasm] + Sodium [extracellular] -> L-Alanine [cytoplasm] + L-Homoserine [extracellular] + Sodium [cytoplasm]
   Genes: SLC7A6

188. L-alanine/L-serine Na-dependent exchange (Ser-L in)
   L-Alanine [cytoplasm] + Sodium [extracellular] + L-Serine [extracellular] -> L-Alanine [extracellular] + Sodium [cytoplasm] + L-Serine [cytoplasm]
   Genes: SLC1A4 or SLC1A5
   Evidence: PMID 14530974
   Note: SAB  see Kanai and Hediger 2004 (2003), PMID 14530974

189. Y+LAT2 Utilized transport
   L-Alanine [extracellular] + L-Isoleucine [cytoplasm] + Sodium [extracellular] -> L-Alanine [cytoplasm] + L-Isoleucine [extracellular] + Sodium [cytoplasm]
   Genes: SLC7A6

190. L-alanine/L-threonine Na-dependent exchange (Thr-L in)
   L-Alanine [cytoplasm] + Sodium [extracellular] + L-Threonine [extracellular] -> L-Alanine [extracellular] + Sodium [cytoplasm] + L-Threonine [cytoplasm]
   Genes: SLC1A4 or SLC1A5
   Evidence: PMID 14530974
   Note: SAB  see Kanai and Hediger 2004 (2003), PMID 14530974

191. Y+LAT2 Utilized transport
   L-Alanine [extracellular] + L-Lysine [cytoplasm] + Sodium [extracellular] -> L-Alanine [cytoplasm] + L-Lysine [extracellular] + Sodium [cytoplasm]
   Genes: SLC7A6

192. Transport of L-Lysine into the intestinal cells by ATB0 transporter
   Chloride [extracellular] + L-Lysine [extracellular] + 2 Sodium [extracellular] -> Chloride [cytoplasm] + L-Lysine [cytoplasm] + 2 Sodium [cytoplasm]
   Genes: SLC6A14
   Evidence: PMID 18195088
   Note: ATB0 is both sodium and chloride coupled, with reaction stoichiometry 2Na+:1cl:1amino acid. The transporter is localted in the intestine, has a broad substrate specificity (both neutral and cationic amino acids), but is not involved in the transport of aspartate, glutamate and proline (PMID:18195088).

193. Isovalerylglycine Transport, Extracellular
   Isovalerylglycine [cytoplasm] + Chloride [cytoplasm] + 3 Sodium [cytoplasm] <-> Isovalerylglycine [extracellular] + Chloride [extracellular] + 3 Sodium [extracellular]
   Genes: SLC6A5

194. Transport of L-Arginine into the intestinal cells by ATB0 transporter
   L-Arginine [extracellular] + Chloride [extracellular] + 2 Sodium [extracellular] -> L-Arginine [cytoplasm] + Chloride [cytoplasm] + 2 Sodium [cytoplasm]
   Genes: SLC6A14
   Evidence: PMID 18195088
   Note: ATB0 is both sodium and chloride coupled, with reaction stoichiometry 2Na+:1cl:1amino acid. The transporter is localted in the intestine, has a broad substrate specificity (both neutral and cationic amino acids), but is not involved in the transport of aspartate, glutamate and proline (PMID:18195088).

195. ARGtD
   L-Arginine [extracellular] <-> L-Arginine [cytoplasm]
   Genes: SLC7A1 or SLC7A2 or SLC7A3
   Note: taken from RBC model

196. Transport of Glutamine by y+LAT1 or y+LAT2 with co-transporter of h in small intestine and kidney
   L-Arginine [cytoplasm] + L-Glutamine [extracellular] + H+ [extracellular] -> L-Arginine [extracellular] + L-Glutamine [cytoplasm] + H+ [cytoplasm]
   Genes: ((SLC3A2) and (SLC7A6)) or ((SLC7A7) and (SLC3A2))
   Evidence: PMID 11546643
   Note: y+LAT1 and y+LAT2 transporters requires CD98 for sequesterization to the plasma membrane. Acts as an amino acid exchanger, with influx of neutral aminoa acids and efflux of cationic amino acid, requires Na+ for optimal activity. Can also operate with H+ in absence of Na+ (PMID: 11546643).

197. Arginine Transport by B0At3
   L-Arginine [extracellular] + Chloride [extracellular] + Sodium [extracellular] -> L-Arginine [cytoplasm] + Chloride [cytoplasm] + Sodium [cytoplasm]
   Genes: (SLC6A18) and (CLTRN)

198. Transport of L-Histidine by y+LAT1 or y+LAT2 transporters in small intestine and kidney
   L-Arginine [cytoplasm] + L-Histidine [extracellular] + Sodium [extracellular] -> L-Arginine [extracellular] + L-Histidine [cytoplasm] + Sodium [cytoplasm]
   Genes: ((SLC3A2) and (SLC7A6)) or ((SLC7A7) and (SLC3A2))
   Evidence: PMID 11546643
   Note: y+LAT1 and y+LAT2 transporters requires CD98 for sequesterization to the plasma membrane. Acts as an amino acid exchanger, with influx of neutral aminoa acids and efflux of cationic amino acid, requires Na+ for optimal activity. Can also operate with H+ in absence of Na+ (PMID: 11546643).

199. Arginine/Lysine exchanger (Arg in)
   L-Arginine [extracellular] + L-Lysine [cytoplasm] -> L-Arginine [cytoplasm] + L-Lysine [extracellular]
   Genes: (SLC7A6) and (SLC3A2)
   Evidence: PMID 14770310
   Note: SAB  see PMID 14770310

200. Transport of Histidine by y+LAT1 or y+LAT2 with co-transporter of h in small intestine and kidney
   L-Arginine [cytoplasm] + H+ [extracellular] + L-Histidine [extracellular] -> L-Arginine [extracellular] + H+ [cytoplasm] + L-Histidine [cytoplasm]
   Genes: ((SLC3A2) and (SLC7A6)) or ((SLC7A7) and (SLC3A2))
   Evidence: PMID 11546643
   Note: y+LAT1 and y+LAT2 transporters requires CD98 for sequesterization to the plasma membrane. Acts as an amino acid exchanger, with influx of neutral aminoa acids and efflux of cationic amino acid, requires Na+ for optimal activity. Can also operate with H+ in absence of Na+ (PMID: 11546643).

201. Transport by Y+Lat-2 into Extracellular Space
   N(1)-Acetylspermidine [cytoplasm] + L-Arginine [extracellular] -> N(1)-Acetylspermidine [extracellular] + L-Arginine [cytoplasm]
   Genes: (SLC7A6) and (SLC3A2)
   Note: Transport by DAX, which is a heterodimer composed of SLC3A2 and a y+ LAT light chain

202. Transport of Leucine by y+LAT1 or y+LAT2 with co-transporter of h in small intestine and kidney
   L-Arginine [cytoplasm] + H+ [extracellular] + L-Leucine [extracellular] -> L-Arginine [extracellular] + H+ [cytoplasm] + L-Leucine [cytoplasm]
   Genes: ((SLC3A2) and (SLC7A6)) or ((SLC7A7) and (SLC3A2))
   Evidence: PMID 11546643
   Note: y+LAT1 and y+LAT2 transporters requires CD98 for sequesterization to the plasma membrane. Acts as an amino acid exchanger, with influx of neutral aminoa acids and efflux of cationic amino acid, requires Na+ for optimal activity. Can also operate with H+ in absence of Na+ (PMID: 11546643).

203. L-arginine transport in via sodium symport
   L-Arginine [extracellular] + Sodium [extracellular] -> L-Arginine [cytoplasm] + Sodium [cytoplasm]
   Genes: SLC6A14

204. Transport of Methionine by y+LAT1 or y+LAT2 with co-transporter of h in small intestine and kidney
   L-Arginine [cytoplasm] + H+ [extracellular] + L-Methionine [extracellular] -> L-Arginine [extracellular] + H+ [cytoplasm] + L-Methionine [cytoplasm]
   Genes: ((SLC3A2) and (SLC7A6)) or ((SLC7A7) and (SLC3A2))
   Evidence: PMID 11546643
   Note: y+LAT1 and y+LAT2 transporters requires CD98 for sequesterization to the plasma membrane. Acts as an amino acid exchanger, with influx of neutral aminoa acids and efflux of cationic amino acid, requires Na+ for optimal activity. Can also operate with H+ in absence of Na+ (PMID: 11546643).

205. Putrescine Export via Putrescine/Arginine Exchanger, EC 3.6.3.44
   L-Arginine [extracellular] + Putrescine [cytoplasm] -> L-Arginine [cytoplasm] + Putrescine [extracellular]
   Genes: (SLC3A2) and (SLC7A7)
   Note: diamine/arginine exporter in colon cells (demonstrated for putrescine, probable mechanism = putrescine/arginine antiport)

206. Transport of Phenylalanine by y+LAT1 or y+LAT2 with co-transporter of h in small intestine and kidney
   L-Arginine [cytoplasm] + H+ [extracellular] + L-Phenylalanine [extracellular] -> L-Arginine [extracellular] + H+ [cytoplasm] + L-Phenylalanine [cytoplasm]
   Genes: ((SLC3A2) and (SLC7A6)) or ((SLC7A7) and (SLC3A2))
   Evidence: PMID 11546643
   Note: y+LAT1 and y+LAT2 transporters requires CD98 for sequesterization to the plasma membrane. Acts as an amino acid exchanger, with influx of neutral aminoa acids and efflux of cationic amino acid, requires Na+ for optimal activity. Can also operate with H+ in absence of Na+ (PMID: 11546643).

207. r1667
   L-Arginine [extracellular] + Ornithine [cytoplasm] <-> L-Arginine [cytoplasm] + Ornithine [extracellular]
   Genes: SLC7A6

208. Y+LAT2 Utilized transport
   L-Arginine [extracellular] + L-Histidine [cytoplasm] <-> L-Arginine [cytoplasm] + L-Histidine [extracellular]
   Genes: SLC7A6

209. Y+LAT2 Utilized transport
   L-Arginine [extracellular] + L-Citrulline [cytoplasm] <-> L-Arginine [cytoplasm] + L-Citrulline [extracellular]
   Genes: SLC7A6

210. Y+LAT2 Utilized transport
   L-Arginine [cytoplasm] + Glycine [extracellular] + Sodium [extracellular] -> L-Arginine [extracellular] + Glycine [cytoplasm] + Sodium [cytoplasm]
   Genes: SLC7A6

211. Amino Acid-Polyamine-Organocation (APC) TCDB:2.A.3.8.15
   L-Arginine [extracellular] + Glycine [cytoplasm] -> L-Arginine [cytoplasm] + Glycine [extracellular]
   Genes: SLC7A9

212. Y+LAT2 Utilized transport
   L-Alanine [extracellular] + L-Arginine [cytoplasm] + Sodium [extracellular] -> L-Alanine [cytoplasm] + L-Arginine [extracellular] + Sodium [cytoplasm]
   Genes: SLC7A6

213. Amino Acid-Polyamine-Organocation (APC) TCDB:2.A.3.8.15
   L-Arginine [extracellular] + L-Glutamine [cytoplasm] -> L-Arginine [cytoplasm] + L-Glutamine [extracellular]
   Genes: SLC7A9

214. Y+LAT2 Utilized transport
   L-Arginine [cytoplasm] + L-Glutamine [extracellular] + Sodium [extracellular] -> L-Arginine [extracellular] + L-Glutamine [cytoplasm] + Sodium [cytoplasm]
   Genes: SLC7A6

215. Amino Acid-Polyamine-Organocation (APC) TCDB:2.A.3.8.15
   L-Arginine [extracellular] + L-Serine [cytoplasm] -> L-Arginine [cytoplasm] + L-Serine [extracellular]
   Genes: SLC7A9

216. Y+LAT2 Utilized transport
   L-Arginine [cytoplasm] + Sodium [extracellular] + L-Serine [extracellular] -> L-Arginine [extracellular] + Sodium [cytoplasm] + L-Serine [cytoplasm]
   Genes: SLC7A6

217. Amino Acid-Polyamine-Organocation (APC) TCDB:2.A.3.8.15
   L-Arginine [extracellular] + L-Methionine [cytoplasm] -> L-Arginine [cytoplasm] + L-Methionine [extracellular]
   Genes: SLC7A9

218. Y+LAT2 Utilized transport
   L-Arginine [cytoplasm] + L-Methionine [extracellular] + Sodium [extracellular] -> L-Arginine [extracellular] + L-Methionine [cytoplasm] + Sodium [cytoplasm]
   Genes: SLC7A6

219. Amino Acid-Polyamine-Organocation (APC) TCDB:2.A.3.8.15
   L-Arginine [extracellular] + L-Tryptophan [cytoplasm] -> L-Arginine [cytoplasm] + L-Tryptophan [extracellular]
   Genes: SLC7A9

220. Y+LAT2 Utilized transport
   L-Arginine [cytoplasm] + Sodium [extracellular] + L-Tryptophan [extracellular] -> L-Arginine [extracellular] + Sodium [cytoplasm] + L-Tryptophan [cytoplasm]
   Genes: SLC7A6

221. Amino Acid-Polyamine-Organocation (APC) TCDB:2.A.3.8.15
   L-Arginine [extracellular] + L-Phenylalanine [cytoplasm] -> L-Arginine [cytoplasm] + L-Phenylalanine [extracellular]
   Genes: SLC7A9

222. Y+LAT2 Utilized transport
   L-Arginine [cytoplasm] + Sodium [extracellular] + L-Phenylalanine [extracellular] -> L-Arginine [extracellular] + Sodium [cytoplasm] + L-Phenylalanine [cytoplasm]
   Genes: SLC7A6

223. Amino Acid-Polyamine-Organocation (APC) TCDB:2.A.3.8.15
   L-Arginine [extracellular] + L-Tyrosine [cytoplasm] -> L-Arginine [cytoplasm] + L-Tyrosine [extracellular]
   Genes: SLC7A9

224. Y+LAT2 Utilized transport
   L-Arginine [cytoplasm] + Sodium [extracellular] + L-Tyrosine [extracellular] -> L-Arginine [extracellular] + Sodium [cytoplasm] + L-Tyrosine [cytoplasm]
   Genes: SLC7A6

225. Amino Acid-Polyamine-Organocation (APC) TCDB:2.A.3.8.15
   L-Arginine [extracellular] + L-Cysteine [cytoplasm] -> L-Arginine [cytoplasm] + L-Cysteine [extracellular]
   Genes: SLC7A9

226. Y+LAT2 Utilized transport
   L-Arginine [cytoplasm] + L-Cysteine [extracellular] + Sodium [extracellular] -> L-Arginine [extracellular] + L-Cysteine [cytoplasm] + Sodium [cytoplasm]
   Genes: SLC7A6

227. Amino Acid-Polyamine-Organocation (APC) TCDB:2.A.3.8.15
   L-Arginine [extracellular] + L-Leucine [cytoplasm] -> L-Arginine [cytoplasm] + L-Leucine [extracellular]
   Genes: SLC7A9

228. Y+LAT2 Utilized transport
   L-Arginine [cytoplasm] + L-Leucine [extracellular] + Sodium [extracellular] -> L-Arginine [extracellular] + L-Leucine [cytoplasm] + Sodium [cytoplasm]
   Genes: SLC7A6

229. Amino Acid-Polyamine-Organocation (APC) TCDB:2.A.3.8.15
   L-Arginine [extracellular] + L-Proline [cytoplasm] -> L-Arginine [cytoplasm] + L-Proline [extracellular]
   Genes: SLC7A9

230. Y+LAT2 Utilized transport
   L-Arginine [cytoplasm] + Sodium [extracellular] + L-Proline [extracellular] -> L-Arginine [extracellular] + Sodium [cytoplasm] + L-Proline [cytoplasm]
   Genes: SLC7A6

231. Amino Acid-Polyamine-Organocation (APC) TCDB:2.A.3.8.15
   L-Arginine [extracellular] + L-Asparagine [cytoplasm] -> L-Arginine [cytoplasm] + L-Asparagine [extracellular]
   Genes: SLC7A9

232. Y+LAT2 Utilized transport
   L-Arginine [cytoplasm] + L-Asparagine [extracellular] + Sodium [extracellular] -> L-Arginine [extracellular] + L-Asparagine [cytoplasm] + Sodium [cytoplasm]
   Genes: SLC7A6

233. Amino Acid-Polyamine-Organocation (APC) TCDB:2.A.3.8.15
   L-Arginine [extracellular] + L-Valine [cytoplasm] -> L-Arginine [cytoplasm] + L-Valine [extracellular]
   Genes: SLC7A9

234. Y+LAT2 Utilized transport
   L-Arginine [cytoplasm] + Sodium [extracellular] + L-Valine [extracellular] -> L-Arginine [extracellular] + Sodium [cytoplasm] + L-Valine [cytoplasm]
   Genes: SLC7A6

235. Amino Acid-Polyamine-Organocation (APC) TCDB:2.A.3.8.15
   L-Arginine [extracellular] + L-Threonine [cytoplasm] -> L-Arginine [cytoplasm] + L-Threonine [extracellular]
   Genes: SLC7A9

236. Y+LAT2 Utilized transport
   L-Arginine [cytoplasm] + Sodium [extracellular] + L-Threonine [extracellular] -> L-Arginine [extracellular] + Sodium [cytoplasm] + L-Threonine [cytoplasm]
   Genes: SLC7A6

237. Amino Acid-Polyamine-Organocation (APC) TCDB:2.A.3.8.15
   L-Arginine [extracellular] + L-Homoserine [cytoplasm] -> L-Arginine [cytoplasm] + L-Homoserine [extracellular]
   Genes: SLC7A9

238. Y+LAT2 Utilized transport
   L-Arginine [cytoplasm] + L-Homoserine [extracellular] + Sodium [extracellular] -> L-Arginine [extracellular] + L-Homoserine [cytoplasm] + Sodium [cytoplasm]
   Genes: SLC7A6

239. Amino Acid-Polyamine-Organocation (APC) TCDB:2.A.3.8.15
   L-Arginine [extracellular] + L-Isoleucine [cytoplasm] -> L-Arginine [cytoplasm] + L-Isoleucine [extracellular]
   Genes: SLC7A9

240. Y+LAT2 Utilized transport
   L-Arginine [cytoplasm] + L-Isoleucine [extracellular] + Sodium [extracellular] -> L-Arginine [extracellular] + L-Isoleucine [cytoplasm] + Sodium [cytoplasm]
   Genes: SLC7A6

241. L-isoleucine transport via diffusion (extracellular to cytosol)
   L-Isoleucine [extracellular] <-> L-Isoleucine [cytoplasm]
   Genes: SLC43A1 or SLC43A2

242. Amino Acid-Polyamine-Organocation (APC) TCDB:2.A.3.8.1
   Glycine [extracellular] + L-Isoleucine [cytoplasm] <-> Glycine [cytoplasm] + L-Isoleucine [extracellular]
   Genes: SLC7A5

243. D-alanine/glycine reversible exchange
   D-Alanine [extracellular] + Glycine [cytoplasm] <-> D-Alanine [cytoplasm] + Glycine [extracellular]
   Genes: (SLC7A10) and (SLC3A2)

244. L-alanine/glutamine reversible exchange
   D-Alanine [extracellular] + L-Glutamine [cytoplasm] <-> D-Alanine [cytoplasm] + L-Glutamine [extracellular]
   Genes: (SLC7A10) and (SLC3A2)

245. ALA-DTDe
   D-Alanine [cytoplasm] -> D-Alanine [extracellular]
   Note: no specific transporter for exit of D-alanine could be found, so diffusion mechanism is assumed.

246. D-alanine transport via proton symport
   D-Alanine [extracellular] + H+ [extracellular] <-> D-Alanine [cytoplasm] + H+ [cytoplasm]
   Genes: SLC36A1

247. L-cysteine/L-glutamine reversible exchanger
   L-Cysteine [extracellular] + L-Glutamine [cytoplasm] <-> L-Cysteine [cytoplasm] + L-Glutamine [extracellular]
   Genes: ((SLC3A2) and (SLC7A10)) or ((SLC7A5) and (SLC3A2))

248. L-cysteine/L-asparagine Na-dependent exchange (Asn-L in)
   L-Asparagine [extracellular] + L-Cysteine [cytoplasm] + Sodium [extracellular] -> L-Asparagine [cytoplasm] + L-Cysteine [extracellular] + Sodium [cytoplasm]
   Genes: SLC1A5
   Evidence: PMID 14530974
   Note: SAB  see Kanai and Hediger 2004 (2003), PMID 14530974

249. Asparagine transport (Na, H coupled)
   L-Asparagine [extracellular] + H+ [cytoplasm] + 2 Sodium [extracellular] <-> L-Asparagine [cytoplasm] + H+ [extracellular] + 2 Sodium [cytoplasm]
   Genes: SLC38A5 or SLC38A3
   Evidence: PMID 10823827
   Note: SAB based om PMID 10823827

250. L-cysteine/L-asparagine Na-dependent exchange (Cys-L in)
   L-Asparagine [cytoplasm] + L-Cysteine [extracellular] + Sodium [extracellular] -> L-Asparagine [extracellular] + L-Cysteine [cytoplasm] + Sodium [cytoplasm]
   Genes: SLC1A5
   Evidence: PMID 14530974
   Note: SAB  see Kanai and Hediger 2004 (2003), PMID 14530974

251. Transport of L-Asparagine into the intestinal cells by ATB0 transporter
   L-Asparagine [extracellular] + Chloride [extracellular] + 2 Sodium [extracellular] -> L-Asparagine [cytoplasm] + Chloride [cytoplasm] + 2 Sodium [cytoplasm]
   Genes: SLC6A14
   Evidence: PMID 18195088
   Note: ATB0 is both sodium and chloride coupled, with reaction stoichiometry 2Na+:1cl:1amino acid. The transporter is localted in the intestine, has a broad substrate specificity (both neutral and cationic amino acids), but is not involved in the transport of aspartate, glutamate and proline (PMID:18195088).

252. L-glutamine/L-asparagine Na-dependent exchange (Gln-L in)
   L-Asparagine [cytoplasm] + L-Glutamine [extracellular] + Sodium [extracellular] -> L-Asparagine [extracellular] + L-Glutamine [cytoplasm] + Sodium [cytoplasm]
   Genes: SLC1A5
   Evidence: PMID 14530974
   Note: SAB  see Kanai and Hediger 2004 (2003), PMID 14530974

253. Asparagine Transport by B0At3
   L-Asparagine [extracellular] + Chloride [extracellular] + Sodium [extracellular] -> L-Asparagine [cytoplasm] + Chloride [cytoplasm] + Sodium [cytoplasm]
   Genes: (SLC6A18) and (CLTRN)

254. Amino Acid-Polyamine-Organocation (APC) TCDB:2.A.3.8.1
   L-Asparagine [cytoplasm] + Glycine [extracellular] <-> L-Asparagine [extracellular] + Glycine [cytoplasm]
   Genes: SLC7A5

255. L-glutamine/L-asparagine Na-dependent exchange (Asn-L in)
   L-Asparagine [extracellular] + L-Glutamine [cytoplasm] + Sodium [extracellular] -> L-Asparagine [cytoplasm] + L-Glutamine [extracellular] + Sodium [cytoplasm]
   Genes: SLC1A5
   Evidence: PMID 14530974
   Note: SAB  see Kanai and Hediger 2004 (2003), PMID 14530974

256. Amino Acid-Polyamine-Organocation (APC) TCDB:2.A.3.8.1
   L-Asparagine [cytoplasm] + L-Glutamine [extracellular] <-> L-Asparagine [extracellular] + L-Glutamine [cytoplasm]
   Genes: SLC7A5

257. L-serine/L-asparagine Na-dependent exchange (Asn-L in)
   L-Asparagine [extracellular] + Sodium [extracellular] + L-Serine [cytoplasm] -> L-Asparagine [cytoplasm] + Sodium [cytoplasm] + L-Serine [extracellular]
   Genes: SLC1A5
   Evidence: PMID 14530974
   Note: SAB  see Kanai and Hediger 2004 (2003), PMID 14530974

258. Amino Acid-Polyamine-Organocation (APC) TCDB:2.A.3.8.1
   L-Asparagine [cytoplasm] + L-Serine [extracellular] <-> L-Asparagine [extracellular] + L-Serine [cytoplasm]
   Genes: SLC7A5

259. L-asparagine transport in via sodium symport
   L-Asparagine [extracellular] + Sodium [extracellular] -> L-Asparagine [cytoplasm] + Sodium [cytoplasm]
   Genes: SLC38A1 or SLC6A14 or SLC38A2 or SLC38A4 or ((SLC6A19) and (CLTRN)) or ((SLC6A19) and (ACE2))

260. Amino Acid-Polyamine-Organocation (APC) TCDB:2.A.3.8.1
   L-Asparagine [cytoplasm] + L-Methionine [extracellular] <-> L-Asparagine [extracellular] + L-Methionine [cytoplasm]
   Genes: SLC7A5

261. L-threonine/L-asparagine Na-dependent exchange (Asn-L in)
   L-Asparagine [extracellular] + Sodium [extracellular] + L-Threonine [cytoplasm] -> L-Asparagine [cytoplasm] + Sodium [cytoplasm] + L-Threonine [extracellular]
   Genes: SLC1A5
   Evidence: PMID 14530974
   Note: SAB  see Kanai and Hediger 2004 (2003), PMID 14530974

262. Amino Acid-Polyamine-Organocation (APC) TCDB:2.A.3.8.1
   L-Asparagine [cytoplasm] + L-Tryptophan [extracellular] <-> L-Asparagine [extracellular] + L-Tryptophan [cytoplasm]
   Genes: SLC7A5

263. r1622
   L-Asparagine [cytoplasm] + L-Phenylalanine [extracellular] <-> L-Asparagine [extracellular] + L-Phenylalanine [cytoplasm]
   Genes: SLC7A5

264. Amino Acid-Polyamine-Organocation (APC) TCDB:2.A.3.8.1
   L-Asparagine [cytoplasm] + L-Tyrosine [extracellular] <-> L-Asparagine [extracellular] + L-Tyrosine [cytoplasm]
   Genes: SLC7A5

265. Amino Acid-Polyamine-Organocation (APC) TCDB:2.A.3.8.1
   L-Asparagine [cytoplasm] + L-Cysteine [extracellular] <-> L-Asparagine [extracellular] + L-Cysteine [cytoplasm]
   Genes: SLC7A5

266. Amino Acid-Polyamine-Organocation (APC) TCDB:2.A.3.8.1
   L-Asparagine [cytoplasm] + L-Leucine [extracellular] <-> L-Asparagine [extracellular] + L-Leucine [cytoplasm]
   Genes: SLC7A5

267. Amino Acid-Polyamine-Organocation (APC) TCDB:2.A.3.8.1
   L-Asparagine [cytoplasm] + L-Proline [extracellular] <-> L-Asparagine [extracellular] + L-Proline [cytoplasm]
   Genes: SLC7A5

268. Amino Acid-Polyamine-Organocation (APC) TCDB:2.A.3.8.1
   L-Asparagine [extracellular] + L-Valine [cytoplasm] <-> L-Asparagine [cytoplasm] + L-Valine [extracellular]
   Genes: SLC7A5

269. Amino Acid-Polyamine-Organocation (APC) TCDB:2.A.3.8.1
   L-Asparagine [extracellular] + L-Threonine [cytoplasm] <-> L-Asparagine [cytoplasm] + L-Threonine [extracellular]
   Genes: SLC7A5

270. Amino Acid-Polyamine-Organocation (APC) TCDB:2.A.3.8.1
   L-Asparagine [extracellular] + L-Homoserine [cytoplasm] <-> L-Asparagine [cytoplasm] + L-Homoserine [extracellular]
   Genes: SLC7A5

271. Amino Acid-Polyamine-Organocation (APC) TCDB:2.A.3.8.1
   L-Asparagine [extracellular] + L-Isoleucine [cytoplasm] <-> L-Asparagine [cytoplasm] + L-Isoleucine [extracellular]
   Genes: SLC7A5

272. Y+LAT2 Utilized transport
   L-Asparagine [cytoplasm] + Glycine [extracellular] + Sodium [extracellular] -> L-Asparagine [extracellular] + Glycine [cytoplasm] + Sodium [cytoplasm]
   Genes: SLC7A6

273. Y+LAT2 Utilized transport
   L-Asparagine [extracellular] + Glycine [cytoplasm] + Sodium [extracellular] -> L-Asparagine [cytoplasm] + Glycine [extracellular] + Sodium [cytoplasm]
   Genes: SLC7A6

274. Y+LAT2 Utilized transport
   L-Asparagine [cytoplasm] + L-Methionine [extracellular] + Sodium [extracellular] -> L-Asparagine [extracellular] + L-Methionine [cytoplasm] + Sodium [cytoplasm]
   Genes: SLC7A6

275. Y+LAT2 Utilized transport
   L-Asparagine [extracellular] + L-Methionine [cytoplasm] + Sodium [extracellular] -> L-Asparagine [cytoplasm] + L-Methionine [extracellular] + Sodium [cytoplasm]
   Genes: SLC7A6

276. Y+LAT2 Utilized transport
   L-Asparagine [cytoplasm] + Sodium [extracellular] + L-Tryptophan [extracellular] -> L-Asparagine [extracellular] + Sodium [cytoplasm] + L-Tryptophan [cytoplasm]
   Genes: SLC7A6

277. Y+LAT2 Utilized transport
   L-Asparagine [extracellular] + Sodium [extracellular] + L-Tryptophan [cytoplasm] -> L-Asparagine [cytoplasm] + Sodium [cytoplasm] + L-Tryptophan [extracellular]
   Genes: SLC7A6

278. Y+LAT2 Utilized transport
   L-Asparagine [cytoplasm] + Sodium [extracellular] + L-Phenylalanine [extracellular] -> L-Asparagine [extracellular] + Sodium [cytoplasm] + L-Phenylalanine [cytoplasm]
   Genes: SLC7A6

279. Y+LAT2 Utilized transport
   L-Asparagine [extracellular] + Sodium [extracellular] + L-Phenylalanine [cytoplasm] -> L-Asparagine [cytoplasm] + Sodium [cytoplasm] + L-Phenylalanine [extracellular]
   Genes: SLC7A6

280. Y+LAT2 Utilized transport
   L-Asparagine [cytoplasm] + Sodium [extracellular] + L-Tyrosine [extracellular] -> L-Asparagine [extracellular] + Sodium [cytoplasm] + L-Tyrosine [cytoplasm]
   Genes: SLC7A6

281. Y+LAT2 Utilized transport
   L-Asparagine [extracellular] + Sodium [extracellular] + L-Tyrosine [cytoplasm] -> L-Asparagine [cytoplasm] + Sodium [cytoplasm] + L-Tyrosine [extracellular]
   Genes: SLC7A6

282. Y+LAT2 Utilized transport
   L-Asparagine [cytoplasm] + L-Leucine [extracellular] + Sodium [extracellular] -> L-Asparagine [extracellular] + L-Leucine [cytoplasm] + Sodium [cytoplasm]
   Genes: SLC7A6

283. Y+LAT2 Utilized transport
   L-Asparagine [extracellular] + L-Leucine [cytoplasm] + Sodium [extracellular] -> L-Asparagine [cytoplasm] + L-Leucine [extracellular] + Sodium [cytoplasm]
   Genes: SLC7A6

284. Y+LAT2 Utilized transport
   L-Asparagine [cytoplasm] + Sodium [extracellular] + L-Proline [extracellular] -> L-Asparagine [extracellular] + Sodium [cytoplasm] + L-Proline [cytoplasm]
   Genes: SLC7A6

285. Y+LAT2 Utilized transport
   L-Asparagine [extracellular] + Sodium [extracellular] + L-Proline [cytoplasm] -> L-Asparagine [cytoplasm] + Sodium [cytoplasm] + L-Proline [extracellular]
   Genes: SLC7A6

286. Y+LAT2 Utilized transport
   L-Asparagine [cytoplasm] + Sodium [extracellular] + L-Valine [extracellular] -> L-Asparagine [extracellular] + Sodium [cytoplasm] + L-Valine [cytoplasm]
   Genes: SLC7A6

287. Y+LAT2 Utilized transport
   L-Asparagine [extracellular] + Sodium [extracellular] + L-Valine [cytoplasm] -> L-Asparagine [cytoplasm] + Sodium [cytoplasm] + L-Valine [extracellular]
   Genes: SLC7A6

288. Y+LAT2 Utilized transport
   L-Asparagine [cytoplasm] + L-Homoserine [extracellular] + Sodium [extracellular] -> L-Asparagine [extracellular] + L-Homoserine [cytoplasm] + Sodium [cytoplasm]
   Genes: SLC7A6

289. Y+LAT2 Utilized transport
   L-Asparagine [extracellular] + L-Homoserine [cytoplasm] + Sodium [extracellular] -> L-Asparagine [cytoplasm] + L-Homoserine [extracellular] + Sodium [cytoplasm]
   Genes: SLC7A6

290. Y+LAT2 Utilized transport
   L-Asparagine [cytoplasm] + L-Isoleucine [extracellular] + Sodium [extracellular] -> L-Asparagine [extracellular] + L-Isoleucine [cytoplasm] + Sodium [cytoplasm]
   Genes: SLC7A6

291. Y+LAT2 Utilized transport
   L-Asparagine [extracellular] + L-Isoleucine [cytoplasm] + Sodium [extracellular] -> L-Asparagine [cytoplasm] + L-Isoleucine [extracellular] + Sodium [cytoplasm]
   Genes: SLC7A6

292. Amino Acid-Polyamine-Organocation (APC) TCDB:2.A.3.8.15
   L-Asparagine [cytoplasm] + L-Lysine [extracellular] -> L-Asparagine [extracellular] + L-Lysine [cytoplasm]
   Genes: SLC7A9

293. Y+LAT2 Utilized transport
   L-Asparagine [extracellular] + L-Lysine [cytoplasm] + Sodium [extracellular] -> L-Asparagine [cytoplasm] + L-Lysine [extracellular] + Sodium [cytoplasm]
   Genes: SLC7A6

294. Amino Acid-Polyamine-Organocation (APC) TCDB:2.A.3.8.15
   L-Asparagine [cytoplasm] + Ornithine [extracellular] -> L-Asparagine [extracellular] + Ornithine [cytoplasm]
   Genes: SLC7A9

295. Y+LAT2 Utilized transport
   L-Asparagine [extracellular] + Sodium [extracellular] + Ornithine [cytoplasm] -> L-Asparagine [cytoplasm] + Sodium [cytoplasm] + Ornithine [extracellular]
   Genes: SLC7A6

296. Amino Acid-Polyamine-Organocation (APC) TCDB:2.A.3.8.15
   L-Asparagine [cytoplasm] + L-Histidine [extracellular] -> L-Asparagine [extracellular] + L-Histidine [cytoplasm]
   Genes: SLC7A9

297. Y+LAT2 Utilized transport
   L-Asparagine [extracellular] + L-Histidine [cytoplasm] + Sodium [extracellular] -> L-Asparagine [cytoplasm] + L-Histidine [extracellular] + Sodium [cytoplasm]
   Genes: SLC7A6

298. Amino Acid-Polyamine-Organocation (APC) TCDB:2.A.3.8.15
   L-Asparagine [cytoplasm] + L-Citrulline [extracellular] -> L-Asparagine [extracellular] + L-Citrulline [cytoplasm]
   Genes: SLC7A9

299. Y+LAT2 Utilized transport
   L-Asparagine [extracellular] + L-Citrulline [cytoplasm] + Sodium [extracellular] -> L-Asparagine [cytoplasm] + L-Citrulline [extracellular] + Sodium [cytoplasm]
   Genes: SLC7A6

300. Major Facilitator(MFS) TCDB:2.A.1.44.1
   L-Asparagine [extracellular] <-> L-Asparagine [cytoplasm]
   Genes: SLC43A1

301. L-serine/L-asparagine Na-dependent exchange (Ser-L in)
   L-Asparagine [cytoplasm] + Sodium [extracellular] + L-Serine [extracellular] -> L-Asparagine [extracellular] + Sodium [cytoplasm] + L-Serine [cytoplasm]
   Genes: SLC1A5
   Evidence: PMID 14530974
   Note: SAB  see Kanai and Hediger 2004 (2003), PMID 14530974